Gut microbiome atlas model msp_0838: Phenylalanine, tyrosine and tryptophan biosynthesis
Organism: Candidatus Gastranaerophilales sp2 (metagenomic species pangenome msp_0838)
15 reactions.
The model file names no subsystems; reactions are grouped by the subsystem or pathway that their identifiers have in BiGG, VMH, KEGG or MetaCyc, so a group may be only a fragment of its pathway.

1. L-Arogenate hydro-lyase (decarboxylating), EC 4.2.1.51, 4.2.1.91
   H+ + Pretyrosine => H2O + CO2 + L-Phenylalanine  (cytosol)

2. L-arogenate:NAD+ oxidoreductase, EC 1.3.1.43, 1.3.1.78, 1.3.1.79
   NADP + Pretyrosine => NADPH + CO2 + L-Tyrosine  (cytosol)

3. Phosphoenolpyruvate:D-erythrose-4-phosphate, EC 2.5.1.54, 4.1.2.15
   H2O + Phosphoenolpyruvate + D-Erythrose4-phosphate => Phosphate + H+ + DAHP  (cytosol)

4. 2-Dehydro-3-deoxy-D-arabino-heptonate 7-phosphate phosphate-lyase, EC 4.2.3.4, 4.6.1.3
   DAHP => Phosphate + H+ + 5-Dehydroquinate  (cytosol)

5. 3-Dehydroquinate hydro-lyase, EC 4.2.1.10
   5-Dehydroquinate => H2O + 3-Dehydroshikimate  (cytosol)

6. ATP:shikimate 3-phosphotransferase, EC 2.7.1.71
   ATP + Shikimate => ADP + 3-phosphoshikimate  (cytosol)

7. Phosphoenolpyruvate:3-phosphoshikimate, EC 2.5.1.19
   Phosphoenolpyruvate + 3-phosphoshikimate <=> Phosphate + H+ + 5-O--1-Carboxyvinyl-3-phosphoshikimate  (cytosol)

8. 5-O-(1-Carboxyvinyl)-3-phosphoshikimate phosphate-lyase, EC 4.2.3.5
   5-O--1-Carboxyvinyl-3-phosphoshikimate => Phosphate + H+ + Chorismate  (cytosol)

9. Chorismate pyruvate-lyase (amino-accepting), EC 4.1.3.27
   NH3 + Chorismate => H2O + Pyruvate + H+ + Anthranilate  (cytosol)

10. N-(5-Phospho-D-ribosyl)anthranilate:pyrophosphate, EC 2.4.2.18
   Anthranilate + PRPP => PPi + N-5-phosphoribosyl-anthranilate  (cytosol)

11. Chorismate pyruvate-lyase (amino-accepting), EC 4.1.3.27
   L-Glutamine + Chorismate => Pyruvate + L-Glutamate + H+ + Anthranilate  (cytosol)

12. Chorismate pyruvatemutase, EC 5.4.99.5
   Chorismate => Prephenate  (cytosol)

13. Prephenate hydro-lyase (decarboxylating), EC 4.2.1.51, 4.2.1.91
   H+ + Prephenate => H2O + CO2 + Phenylpyruvate  (cytosol)

14. Prephenate:NAD+ oxidoreductase(decarboxylating), EC 1.3.1.12, 1.3.1.43, 1.3.1.52
   NAD + Prephenate => NADH + CO2 + p-hydroxyphenylpyruvate  (cytosol)

15. 1-(2-Carboxyphenylamino)-1-deoxy-D-ribulose-5-phosphate, EC 4.1.1.48
   H+ + 1-(2-carboxyphenylamino)-1-deoxyribulose 5-phosphate => H2O + CO2 + Indoleglycerol phosphate  (cytosol)